173.210 (emmamglass/PATHGENN): Methane metabolism
Organism: Leptospira interrogans
8 reactions and 8 genes.
The model file names no subsystems; reactions are grouped by the subsystem or pathway that their identifiers have in BiGG, VMH, KEGG or MetaCyc, so a group may be only a fragment of its pathway.
The model names genes by KEGG entries, such as dao:Desac_2111. These are probably homologs, not this organism's own genes.

- Formate + NADP => NADPH + CO2 in the cytosol. Formate dehydrogenase (NADP+) (EC 1.17.1.10, 1.2.1.43), encoded by dao:Desac_2111.
- CO2 + 3 H+ + Reducedferredoxin <=> CO + H2O + Oxidizedferredoxin in the cytosol. carbon-monoxide,water:ferredoxin oxidoreductase (EC 1.2.7.4), encoded by tsl:A3L11_05140.
- Glycerone-phosphate + Glyceraldehyde3-phosphate <=> D-fructose-1,6-bisphosphate in the cytosol. Fructose-Bisphosphate Aldolase, Putative (EC 4.1.2.13), encoded by lil:LA_1532.
- H2O + D-fructose-1,6-bisphosphate <=> Phosphate + D-fructose-6-phosphate in the cytosol. Fructose-1,6-Bisphosphatase, Putative / D-Fructose-1,6-Bisphosphate 1-Phosphohydrolase, Putative / Fbpase, Putative (EC 3.1.3.11), encoded by lil:LA_2226.
- ATP + D-fructose-6-phosphate <=> ADP + H+ + D-fructose-1,6-bisphosphate in the cytosol. Phosphofructokinase (EC 2.7.1.11), encoded by lil:LB_111.
- H4MPT + L-Serine <=> 5,10-Methylenetetrahydromethanopterin + H2O + Glycine in the cytosol. 5,10-methylenetetrahydromethanopterin:glycine hydroxymethyltransferase (EC 2.1.2.-, 2.1.2.1), encoded by lil:LA_1409.
- CoM-S-S-CoB + Dihydromethanophenazine <=> HTP + Methanophenazine + CoM in the cytosol. Coenzyme B:coenzyme M:methanophenazine oxidoreductase (EC 1.8.98.1), encoded by bbd:Belba_1407.
- L-Glutamate + Methanamine <=> N-Methyl-L-glutamate + NH3 in the cytosol. Methylamine:L-glutamate N-methyltransferase (EC 2.1.1.21), encoded by thap:FNC98_11570.